One subsystem of AGORA2 Acinetobacter junii SH205, a genome-scale metabolic model of Acinetobacter junii SH205, version 2.01: 15 reactions and 14 genes.

1. 3,4-Dihydroxy-2-butanone-4-phosphate synthase, EC 4.1.99.12
   D-ribulose 5-phosphate(2-) → 3,4-dihydroxy-2-butanone 4-phosphate + Formate + H+  (cytosol)
   Genes: 575587.3."1595_6.peg or 575587.3.1922_6".peg
   MetaNetX MNXR26412

2. riboflavin synthase, EC 2.5.1.9
   4-(1-D-Ribitylamino)-5-aminouracil + 3,4-dihydroxy-2-butanone 4-phosphate → 6,7-Dimethyl-8-(1-D-ribityl)lumazine + 2 H2O + phosphate  (cytosol)
   Genes: 575587.3.1923_8.peg
   MetaNetX MNXR82301

3. riboflavin synthase, EC 2.5.1.9
   2 6,7-Dimethyl-8-(1-D-ribityl)lumazine → 4-(1-D-Ribitylamino)-5-aminouracil + Riboflavin  (cytosol)
   Genes: 575587.3.2294_10.peg
   MetaNetX MNXR84099

4. Riboflavin Kinase, EC 2.7.1.26
   ATP + Riboflavin → ADP + FMN + H+  (cytosol)
   Genes: 575587.3.2831_17_19.peg
   KEGG R00549; MetaNetX MNXR103429

5. FMN Adenylyltransferase, EC 2.7.7.2
   ATP + FMN + H+ → FAD + Diphosphate  (cytosol)
   Genes: 575587.3.2831_17_19.peg
   Rhea 17240; KEGG R00161; MetaNetX MNXR95501

6. FMN reductase, EC 1.5.1.29
   FMN + H+ + NADH → Reduced FMN + NAD+  (cytosol)
   Genes: 575587.3.peg.1831
   MetaNetX MNXR69003

7. FMN reductase, EC 1.5.1.29
   FMN + H+ + NADPH → Reduced FMN + NADP+  (cytosol)
   Genes: 575587.3.peg.1831
   MetaNetX MNXR68997

8. diaminohydroxyphosphoribosylaminopryrimidine deaminase (25drapp), EC 3.5.4.26
   2,5-Diamino-6-(ribosylamino)-4-(3H)-pyrimidinone 5-phosphate + H2O + H+ → 5-Amino-6-(5-phosphoribosylamino)uracil + Ammonium  (cytosol)
   Genes: 575587.3.2291_2_5.peg

9. 5-amino-6-(5-phosphoribosylamino)uracil reductase, EC 1.1.1.193
   5-Amino-6-(5-phosphoribosylamino)uracil + H+ + NADPH → 5-Amino-6-(5-phosphoribitylamino)uracil + NADP+  (cytosol)
   Genes: 575587.3.2291_2_5.peg
   MetaNetX MNXR745

10. pyrimidine phosphatase, EC 3.1.3.-
   5-Amino-6-(5-phosphoribitylamino)uracil + H2O → 4-(1-D-Ribitylamino)-5-aminouracil + phosphate  (cytosol)
   MetaNetX MNXR4352

11. Ferroxidase, EC 1.16.3.1
   4 Fe2+ + 4 H+ + O2 → 4 Fe3+ + 2 H2O  (cytosol)
   Genes: 575587.3.peg.289
   MetaNetX MNXR2250

12. GTP cyclohydrolase II, EC 3.5.4.25
   GTP + 3 H2O → 2,5-Diamino-6-hydroxy-4-(5-phosphoribosylamino)-pyrimidine + Formate + 2 H+ + Diphosphate  (cytosol)
   Genes: 575587.3."1922_6.peg or 575587.3.2079".peg
   MetaNetX MNXR2835

13. diaminohydroxyphosphoribosylaminopyrimidine deaminase, EC 3.5.4.26
   2,5-Diamino-6-hydroxy-4-(5-phosphoribosylamino)-pyrimidine + H2O + H+ → 5-Amino-6-(5-phosphoribosylamino)uracil + Ammonium  (cytosol)
   Genes: 575587.3.peg.2291
   MetaNetX MNXR82287

14. GTP diphosphokinase, EC 2.7.6.5
   ATP + GTP → AMP + Guanosine 3-diphosphate 5-triphosphate + H+  (cytosol)
   Genes: 575587.3.peg.2140 or 575587.3.peg.2658
   MetaNetX MNXR69192

15. 5-Nucleotidase (dTMP), EC 3.1.3.35, 3.1.3.5, 3.1.3.89
   H2O + NMN → phosphate + N-Ribosylnicotinamide  (cytosol)
   Genes: 575587.3.peg.637
   MetaNetX MNXR15016

Genes: 575587.3.2291_2_5.peg, 575587.3."1595_6.peg, 575587.3.1922_6".peg, 575587.3.peg.2291, 575587.3.peg.289, 575587.3.2831_17_19.peg, 575587.3.peg.1831, 575587.3."1922_6.peg, 575587.3.2079".peg, 575587.3.peg.2140, 575587.3.peg.2658, 575587.3.peg.637, 575587.3.1923_8.peg, 575587.3.2294_10.peg

Subsystem: Vitamin B2 metabolism